One subsystem of AGORA2 Acinetobacter baumannii AB307 0294, a genome-scale metabolic model of Acinetobacter baumannii AB307 0294, version 2.01: 25 reactions and 20 genes.

1. 4-amino-4-deoxychorismate synthase, EC 2.6.1.85
   chorismate + L-glutamine → 4-amino-4-deoxychorismate + L-glutamate  (cytosol)
   Genes: 557600.4.1044_21.peg or 557600.4.2829_22.peg

2. 4-aminobenzoate synthase, EC 4.1.3.38
   4-amino-4-deoxychorismate → 4-Aminobenzoate + H+ + Pyruvate  (cytosol)
   Genes: 557600.4.875.peg

3. dihydropteroate synthase, EC 2.5.1.15
   2-Amino-4-hydroxy-6-hydroxymethyl-7,8-dihydropteridine + 4-Aminobenzoate → Dihydropteroate + H2O  (cytosol)
   Genes: ABBFA_RS03975

4. dihydrofolate synthase, EC 6.3.2.12
   ATP + Dihydropteroate + L-glutamate → ADP + 7,8-Dihydrofolate + H+ + phosphate  (cytosol)
   Genes: 557600.4.569_11_19.peg

5. dihydrofolate reductase, EC 1.5.1.3
   7,8-Dihydrofolate + NADP+ ⇌ Folate + NADPH  (cytosol)
   Genes: ABBFA_RS15270

6. Dihydrofolate Reductase, EC 1.5.1.3
   7,8-Dihydrofolate + H+ + NADPH ⇌ NADP+ + 5,6,7,8-Tetrahydrofolate  (cytosol)
   Genes: 557600.4.2974_12.peg

7. TetrahydrofolateL-glutamate gamma-ligase (ADP-forming), EC 6.3.2.17
   ATP + L-glutamate + 5,6,7,8-Tetrahydrofolate → ADP + H+ + phosphate + Tetrahydrofolyl-[Glu](2)  (cytosol)
   Genes: 557600.4.569_11_19.peg

8. Glutamate formiminotransferase (EC 2.1.2.5) @ Glutamate formyltransferase
   5-Formiminotetrahydrofolate + L-glutamate ⇌ N-Formimidoyl-L-glutamate + H+ + 5,6,7,8-Tetrahydrofolate  (cytosol)

9. dihydropteroate synthase, EC 2.5.1.15
   2-Amino-4-hydroxy-6-hydroxymethyl-7,8-dihydropteridine diphosphate + 4-Aminobenzoate → Dihydropteroate + Diphosphate  (cytosol)
   Genes: 557600.4.758.peg

10. Folylpolyglutamate Synthetase (10Fthf), EC 6.3.2.17
   10-Formyltetrahydrofolate + ATP + 4 L-glutamate → 10-formyltetrahydrofolate-[Glu](5) + ADP + 3 H2O + H+ + phosphate  (cytosol)
   Genes: ABBFA_RS03020 and ABBFA_RS03020

11. alkaline phosphatase (Dihydroneopterin), EC 3.1.3.1
   7,8-dihydroneopterin 3-triphosphate(4-) + 3 H2O → Dihydroneopterin + 2 H+ + 3 phosphate  (cytosol)
   Genes: ABBFA_RS15235

12. dihydroneopterin aldolase, EC 4.1.2.25
   Dihydroneopterin → 2-Amino-4-hydroxy-6-hydroxymethyl-7,8-dihydropteridine + glycolaldehyde  (cytosol)
   Genes: 557600.4.1269_7.peg

13. 2-amino-4-hydroxy-6-hydroxymethyldihydropteridine diphosphokinase, EC 2.7.6.3
   2-Amino-4-hydroxy-6-hydroxymethyl-7,8-dihydropteridine + ATP → 2-Amino-4-hydroxy-6-hydroxymethyl-7,8-dihydropteridine diphosphate + AMP + H+  (cytosol)
   Genes: 557600.4.1270.peg or 557600.4.2875.peg

14. Meso-diaminopimelate D-dehydrogenase, EC 1.4.1.16
   meso-2,6-Diaminoheptanedioate + H2O + NADP+ ⇌ H+ + L-2-Amino-6-oxopimelate + NADPH + Ammonium  (cytosol)
   Genes: 557600.4.805.peg

15. Dihydroneopterin triphosphate pyrophosphatase, EC 3.6.1.-
   7,8-dihydroneopterin 3-triphosphate(4-) + H2O → Dihydroneopterin monophosphate + H+ + Diphosphate  (cytosol)

16. Dihydroneopterin monophosphate dephosphorylase, EC 3.6.1.-
   Dihydroneopterin monophosphate + H2O → Dihydroneopterin + phosphate  (cytosol)

17. 5-Formethyltetrahydrofolate Cyclo-Ligase, EC 6.3.3.2
   5-formyltetrahydrofolate(2-) + ATP → ADP + 5,10-Methenyltetrahydrofolate + phosphate  (cytosol)
   Genes: ABBFA_RS12790

18. Methenyltetrahydrofolate Cyclohydrolase, EC 3.5.4.9
   H2O + 5,10-Methenyltetrahydrofolate ⇌ 10-Formyltetrahydrofolate + H+  (cytosol)
   Genes: ABBFA_RS04010 and ABBFA_RS04010

19. formyltetrahydrofolate deformylase, EC 3.5.1.10
   10-Formyltetrahydrofolate + H2O → Formate + H+ + 5,6,7,8-Tetrahydrofolate  (cytosol)
   Genes: ABBFA_RS15300

20. Methylenetetrahydrofolate Dehydrogenase (NADP), EC 1.5.1.5
   5,10-Methylenetetrahydrofolate + NADP+ ⇌ 5,10-Methenyltetrahydrofolate + NADPH  (cytosol)
   Genes: ABBFA_RS04010 and ABBFA_RS04010

21. methylenetetrahydrofolate reductase NADPH2, EC 1.5.1.20
   5-Methyltetrahydrofolate + NADP+ ⇌ 2 H+ + 5,10-Methylenetetrahydrofolate + NADPH  (cytosol)
   Genes: ABBFA_RS08315 or ABBFA_RS05475

22. GTP 7, 8-8, 9-Dihydrolase, EC 3.5.4.16
   GTP + H2O → Formamidopyrimidine nucleoside triphosphate  (cytosol)
   Genes: ABBFA_RS05335

23. Formamidopyrimidine Nucleoside Triphosphate 7, 8-8, 9-Dihydrolase, EC 3.5.4.16
   Formamidopyrimidine nucleoside triphosphate + H2O → 2,5-Diaminopyrimidine nucleoside triphosphate + Formate + H+  (cytosol)
   Genes: ABBFA_RS05335

24. GTP 7, 8-8, 9-Dihydrolase, EC 3.5.4.16
   2,5-Diaminopyrimidine nucleoside triphosphate → 2,5-Diamino-6-(5-triphosphoryl-3,4-trihydroxy-2-oxopentyl)- amino-4-oxopyrimidine  (cytosol)
   Genes: ABBFA_RS05335

25. 2-Amino-4-Hydroxy-6- (Erythro-1, 2, 3-Trihydroxypropyl) Dihydropteridine Triphosphate 7, 8-8, 9-Dihydrolase, EC 3.5.4.16
   7,8-dihydroneopterin 3-triphosphate(4-) + H2O → 2,5-Diamino-6-(5-triphosphoryl-3,4-trihydroxy-2-oxopentyl)- amino-4-oxopyrimidine  (cytosol)
   Genes: ABBFA_RS05335

Genes: 557600.4.875.peg, 557600.4.1044_21.peg, 557600.4.2829_22.peg, ABBFA_RS15235, 557600.4.805.peg, ABBFA_RS15270, 557600.4.2974_12.peg, 557600.4.569_11_19.peg, 557600.4.1269_7.peg, ABBFA_RS03975, 557600.4.758.peg, ABBFA_RS03020, ABBFA_RS12790, ABBFA_RS15300, 557600.4.1270.peg, 557600.4.2875.peg, ABBFA_RS08315, ABBFA_RS05475, ABBFA_RS04010, ABBFA_RS05335

Subsystem: Folate metabolism